Polycyclic aromatic hydrocarbon degradation (AlexandruMihai18/Cellular-Signaling-Benchmark): Polycyclic aromatic hydrocarbon degradation
Organism: an organism or community that the file does not name
103 reactions.
The model file names no subsystems; reactions are grouped by the subsystem or pathway that their identifiers have in BiGG, VMH, KEGG or MetaCyc, so a group may be only a fragment of its pathway.

reaction | equation | compartment | EC | gene rule | PMID
rnR07687: rn:R07687 | Anthracene => Anthracene-9,10-dihydrodiol | polycyclic aromatic hydrocarbon degradation | - | - | -
rnR07688: rn:R07688 | Anthracene-9,10-dihydrodiol => 9,10-Anthracenediol | polycyclic aromatic hydrocarbon degradation | - | - | -
rnR07689: rn:R07689 | 9,10-Anthracenediol => 9,10-Anthraquinone | polycyclic aromatic hydrocarbon degradation | - | - | -
rnR07704: rn:R07704 | Anthracene => cis-1,2-Anthracenediol | polycyclic aromatic hydrocarbon degradation | - | - | -
rnR07705: rn:R07705 | cis-1,2-Anthracenediol => 1,2-Anthracenediol | polycyclic aromatic hydrocarbon degradation | - | - | -
rnR07702: rn:R07702 | 1,2-Anthracenediol => 3-(2-Carboxyvinyl)naphthalene-2-carboxylic acid | polycyclic aromatic hydrocarbon degradation | - | - | -
rnR07701: rn:R07701 | 1,2-Anthracenediol => 4-(3-Hydroxy-2-naphthyl)-2-oxobut-3-enoic acid | polycyclic aromatic hydrocarbon degradation | - | - | -
rnR07692: rn:R07692 | 4-(3-Hydroxy-2-naphthyl)-2-oxobut-3-enoic acid => 3-Hydroxy-2-naphthoate | polycyclic aromatic hydrocarbon degradation | - | - | -
rnR07691: rn:R07691 | 3-Hydroxy-2-naphthoate => 3-[6-(Carboxymethylene)cyclohexa-2,4-dien-1-ylidene]-2-oxopropanate | polycyclic aromatic hydrocarbon degradation | - | - | -
rnR07690: rn:R07690 | 3-[6-(Carboxymethylene)cyclohexa-2,4-dien-1-ylidene]-2-oxopropanate => 1,2-Dihydrophthalic acid | polycyclic aromatic hydrocarbon degradation | - | - | -
rnR07703: rn:R07703 | 1,2-Dihydrophthalic acid => Phthalate | polycyclic aromatic hydrocarbon degradation | - | - | -
rnR03630: rn:R03630 | Phthalate => Phthalate-4,5-cis-dihydrodiol | polycyclic aromatic hydrocarbon degradation | - | - | -
rnR05275: rn:R05275 | Phthalate-4,5-cis-dihydrodiol => 4,5-Dihydroxyphthalate | polycyclic aromatic hydrocarbon degradation | - | - | -
rnR01635: rn:R01635 | 4,5-Dihydroxyphthalate => Protocatechuate | polycyclic aromatic hydrocarbon degradation | - | - | -
rnR09227: rn:R09227 | Phthalate => Phthalate 3,4-cis-dihydrodiol | polycyclic aromatic hydrocarbon degradation | - | - | -
rnR09228: rn:R09228 | Phthalate 3,4-cis-dihydrodiol => 3,4-Dihydroxyphthalate | polycyclic aromatic hydrocarbon degradation | - | - | -
rnR01634: rn:R01634 | 3,4-Dihydroxyphthalate => Protocatechuate | polycyclic aromatic hydrocarbon degradation | - | - | -
rnR07696: rn:R07696 | 3-Hydroxy-2-naphthoate => 2,3-Dihydroxynaphthalene | polycyclic aromatic hydrocarbon degradation | - | - | -
rnR07695: rn:R07695 | 2,3-Dihydroxynaphthalene => SALC | polycyclic aromatic hydrocarbon degradation | - | - | -
rnR07693: rn:R07693 | 4-(3-Hydroxy-2-naphthyl)-2-oxobut-3-enoic acid => 6,7-Benzocoumarin | polycyclic aromatic hydrocarbon degradation | - | - | -
rnR07694: rn:R07694 | 1,2-Anthracenediol => 1-Methoxy-2-hydroxyanthracene | polycyclic aromatic hydrocarbon degradation | - | - | -
rnR05653: rn:R05653 | Phenanthrene => Phenanthrene-9,10-oxide | polycyclic aromatic hydrocarbon degradation | - | - | -
rnR05658: rn:R05658 | Phenanthrene-9,10-oxide => trans-9(S),10(S)-Dihydrodiolphenanthrene | polycyclic aromatic hydrocarbon degradation | - | - | -
rnR07708: rn:R07708 | trans-9(S),10(S)-Dihydrodiolphenanthrene => 9-Phenanthrol | polycyclic aromatic hydrocarbon degradation | - | - | -
rnR07707: rn:R07707 | Phenanthrene-9,10-oxide => 9-Phenanthrol | polycyclic aromatic hydrocarbon degradation | - | - | -
rnR05655: rn:R05655 | Phenanthrene => 1-Phenanthrol | polycyclic aromatic hydrocarbon degradation | - | - | -
rnR05657: rn:R05657 | 1-Phenanthrol => 1-Methoxyphenanthrene | polycyclic aromatic hydrocarbon degradation | - | - | -
rnR05654: rn:R05654 | Phenanthrene => Phenanthrene-1,2-oxide | polycyclic aromatic hydrocarbon degradation | - | - | -
rnR05656: rn:R05656 | Phenanthrene-1,2-oxide => 1-Phenanthrol | polycyclic aromatic hydrocarbon degradation | - | - | -
rnR05843: rn:R05843 | Phenanthrene => (+)-cis-3,4-Dihydrophenanthrene-3,4-diol | polycyclic aromatic hydrocarbon degradation | - | - | -
rnR04151: rn:R04151 | (+)-cis-3,4-Dihydrophenanthrene-3,4-diol => Phenanthrene-3,4-diol | polycyclic aromatic hydrocarbon degradation | - | - | -
rnR05650: rn:R05650 | Phenanthrene-3,4-diol => 2-Hydroxy-2H-benzo[h]chromene-2-carboxylate | polycyclic aromatic hydrocarbon degradation | - | - | -
rnR05642: rn:R05642 | 2-Hydroxy-2H-benzo[h]chromene-2-carboxylate => cis-4-(1'-Hydroxynaphth-2'-yl)-2-oxobut-3-enoate | polycyclic aromatic hydrocarbon degradation | - | - | -
rnR05648: rn:R05648 | cis-4-(1'-Hydroxynaphth-2'-yl)-2-oxobut-3-enoate => 1-Hydroxy-2-naphthaldehyde | polycyclic aromatic hydrocarbon degradation | - | - | -
rnR05649: rn:R05649 | 1-Hydroxy-2-naphthaldehyde => 1-Hydroxy-2-naphthoate | polycyclic aromatic hydrocarbon degradation | - | - | -
rnR05632: rn:R05632 | 1-Hydroxy-2-naphthoate <=> 1,2-Naphthalenediol | polycyclic aromatic hydrocarbon degradation | - | - | -
rnR07657: rn:R07657 | 1-Hydroxy-2-naphthoate => cis-2'-Carboxybenzalpyruvate | polycyclic aromatic hydrocarbon degradation | - | - | -
rnR07713: rn:R07713 | cis-2'-Carboxybenzalpyruvate => o-Formylbenzoic acid | polycyclic aromatic hydrocarbon degradation | - | - | -
rnR05643: rn:R05643 | o-Formylbenzoic acid => Phthalate | polycyclic aromatic hydrocarbon degradation | - | - | -
rnR09161: rn:R09161 | Pyrene => cis-4,5-Dihydro-4,5-pyrenediol | polycyclic aromatic hydrocarbon degradation | - | - | -
rnR09162: rn:R09162 | cis-4,5-Dihydro-4,5-pyrenediol => 4,5-Dihydroxypyrene | polycyclic aromatic hydrocarbon degradation | - | - | -
rnR09163: rn:R09163 | 4,5-Dihydroxypyrene => Phenanthrene-4,5-dicarboxylate | polycyclic aromatic hydrocarbon degradation | - | - | -
rnR09164: rn:R09164 | Phenanthrene-4,5-dicarboxylate => 4-Phenanthroic acid | polycyclic aromatic hydrocarbon degradation | - | - | -
rnR09165: rn:R09165 | 4-Phenanthroic acid => cis-3,4-Phenanthrenedihydrodiol-4-carboxylate | polycyclic aromatic hydrocarbon degradation | - | - | -
rnR09166: rn:R09166 | cis-3,4-Phenanthrenedihydrodiol-4-carboxylate => Phenanthrene-3,4-diol | polycyclic aromatic hydrocarbon degradation | - | - | -
rnR09239: rn:R09239 | 4,5-Dihydroxypyrene => 4,5-Pyrenequinone | polycyclic aromatic hydrocarbon degradation | - | - | -
rnR09218: rn:R09218 | 4,5-Pyrenequinone => Phenanthrene-4,5-dicarboxylate | polycyclic aromatic hydrocarbon degradation | - | - | -
rnR09219: rn:R09219 | 4,5-Pyrenequinone => 4,5-Dihydroxypyrene | polycyclic aromatic hydrocarbon degradation | - | - | -
rnR09167: rn:R09167 | Pyrene => Pyrene-4,5-epoxide | polycyclic aromatic hydrocarbon degradation | - | - | -
rnR09168: rn:R09168 | Pyrene-4,5-epoxide => trans-4,5-Dihydroxy-4,5-dihydropyrene | polycyclic aromatic hydrocarbon degradation | - | - | -
rnR09160: rn:R09160 | Benzpyrene => Benzo[a]pyrene-cis-7,8-dihydrodiol | polycyclic aromatic hydrocarbon degradation | - | - | -
rnR09182: rn:R09182 | Benzo[a]pyrene-cis-7,8-dihydrodiol => cis-4-(7-Hydroxtpyren-8-yl)-2-oxobut-3-enoate | polycyclic aromatic hydrocarbon degradation | - | - | -
rnR09202: rn:R09202 | cis-4-(7-Hydroxtpyren-8-yl)-2-oxobut-3-enoate => 1,2-Dihydropyrene-1-carboxylate | polycyclic aromatic hydrocarbon degradation | - | - | -
rnR09159: rn:R09159 | Benzpyrene => Benzo[a]pyrene-cis-9,10-dihydrodiol | polycyclic aromatic hydrocarbon degradation | - | - | -
rnR09183: rn:R09183 | Benzo[a]pyrene-cis-9,10-dihydrodiol => 9,10-Dihydroxybenzo[a]pyrene | polycyclic aromatic hydrocarbon degradation | - | - | -
rnR09184: rn:R09184 | 9,10-Dihydroxybenzo[a]pyrene => cis-4-(8-Hydroxypyren-7-yl)-2-oxobut-3-enoate | polycyclic aromatic hydrocarbon degradation | - | - | -
rnR09185: rn:R09185 | cis-4-(8-Hydroxypyren-7-yl)-2-oxobut-3-enoate => 10-Oxabenzo[def]chrysen-9-one | polycyclic aromatic hydrocarbon degradation | - | - | -
rnR09203: rn:R09203 | cis-4-(8-Hydroxypyren-7-yl)-2-oxobut-3-enoate => 1,2-Dihydropyrene-2-carboxylate | polycyclic aromatic hydrocarbon degradation | - | - | -
rnR09204: rn:R09204 | Benzpyrene => Benzo[a]pyrene-cis-4,5-dihydrodiol | polycyclic aromatic hydrocarbon degradation | - | - | -
rnR09205: rn:R09205 | Benzo[a]pyrene-cis-4,5-dihydrodiol => 4,5-Dihydroxybenzo[a]pyrene | polycyclic aromatic hydrocarbon degradation | - | - | -
rnR09206: rn:R09206 | 4,5-Dihydroxybenzo[a]pyrene => 4,5-Chrysenedicarboxylate | polycyclic aromatic hydrocarbon degradation | - | - | -
rnR09207: rn:R09207 | 4,5-Chrysenedicarboxylate => 4-Chrysenecarboxylate | polycyclic aromatic hydrocarbon degradation | - | - | -
rnR09208: rn:R09208 | 4,5-Chrysenedicarboxylate => 5-Chrysenecarboxylate | polycyclic aromatic hydrocarbon degradation | - | - | -
rnR09209: rn:R09209 | Benzpyrene => Benzo[a]pyrene-cis-11,12-dihydrodiol | polycyclic aromatic hydrocarbon degradation | - | - | -
rnR09216: rn:R09216 | Benzo[a]pyrene-cis-11,12-dihydrodiol => 11,12-Dihydroxybenzo[a]pyrene | polycyclic aromatic hydrocarbon degradation | - | - | -
rnR09210: rn:R09210 | Benzpyrene => Benzo[a]pyrene-11,12-epoxide | polycyclic aromatic hydrocarbon degradation | - | - | -
rnR09211: rn:R09211 | Benzo[a]pyrene-11,12-epoxide => Benzo[a]pyrene-trans-11,12-dihydrodiol | polycyclic aromatic hydrocarbon degradation | - | - | -
rnR09212: rn:R09212 | Benzo[a]pyrene-trans-11,12-dihydrodiol => 11,12-Dihydroxybenzo[a]pyrene | polycyclic aromatic hydrocarbon degradation | - | - | -
rnR05148: rn:R05148 | Terephthalate => Terephthalate-1,2-cis-dihydrodiol | polycyclic aromatic hydrocarbon degradation | - | - | -
rnR01633: rn:R01633 | Terephthalate-1,2-cis-dihydrodiol => Protocatechuate | polycyclic aromatic hydrocarbon degradation | - | - | -
rnR05375: rn:R05375 | 4-Hydroxyphthalate => 3-Hydroxybenzoate | polycyclic aromatic hydrocarbon degradation | - | - | -
rnR05422: rn:R05422 | Fluorene => 9-Fluorenol | polycyclic aromatic hydrocarbon degradation | - | - | -
rnR07799: rn:R07799 | 9-Fluorenone => 1-Hydro-1,1a-dihydroxy-9-fluorenone | polycyclic aromatic hydrocarbon degradation | - | - | -
rnR07800: rn:R07800 | 1-Hydro-1,1a-dihydroxy-9-fluorenone => 2,3-Dihydroxy-2'-carboxybiphenyl | polycyclic aromatic hydrocarbon degradation | - | - | -
rnR07801: rn:R07801 | 2,3-Dihydroxy-2'-carboxybiphenyl => 2-Hydroxy-6-oxo-6-(2-carboxyphenyl)-hexa-2,4-dienoate | polycyclic aromatic hydrocarbon degradation | - | - | -
rnR07802: rn:R07802 | 2-Hydroxy-6-oxo-6-(2-carboxyphenyl)-hexa-2,4-dienoate => Phthalate | polycyclic aromatic hydrocarbon degradation | - | - | -
rnR05543: rn:R05543 | 3,4-Dihydroxy-3,4-dihydro-9-fluorenone => 4-Hydroxy-9-fluorenone | polycyclic aromatic hydrocarbon degradation | - | - | -
rnR05423: rn:R05423 | Fluorene => (+)-(1R,2S)-cis-3,4-Dihydroxy-3,4-dihyd | polycyclic aromatic hydrocarbon degradation | - | - | -
rnR07804: rn:R07804 | (+)-(1R,2S)-cis-3,4-Dihydroxy-3,4-dihyd => 3,4-Dihydroxyfluorene | polycyclic aromatic hydrocarbon degradation | - | - | -
rnR05410: rn:R05410 | 3,4-Dihydroxyfluorene => 2-Hydroxy-4-(1-oxo-1,3-dihydro-2H-inden-2-ylidene)-but-2-enoic acid | polycyclic aromatic hydrocarbon degradation | - | - | -
rnR05538: rn:R05538 | 2-Hydroxy-4-(1-oxo-1,3-dihydro-2H-inden-2-ylidene)-but-2-enoic acid => 2-Formyl-1-indanone | polycyclic aromatic hydrocarbon degradation | - | - | -
rnR05540: rn:R05540 | 2-Formyl-1-indanone => Indanone | polycyclic aromatic hydrocarbon degradation | - | - | -
rnR03692: rn:R03692 | Dihydrocoumarin => Melilotate | polycyclic aromatic hydrocarbon degradation | - | - | -
rnR05537: rn:R05537 | Melilotate => SALC | polycyclic aromatic hydrocarbon degradation | - | - | -
rnR05542: rn:R05542 | Fluorene => 1,2-Dihydroxyfluorene | polycyclic aromatic hydrocarbon degradation | - | - | -
rnR05412: rn:R05412 | 1,2-Dihydroxyfluorene => 2-Hydroxy-4-(2-oxo-1,3-dihydro-2H-inden-1-ylidene)but-2-enoic acid | polycyclic aromatic hydrocarbon degradation | - | - | -
rnR05544: rn:R05544 | 2-Hydroxy-4-(2-oxo-1,3-dihydro-2H-inden-1-ylidene)but-2-enoic acid => 1-Formyl-2-indanone | polycyclic aromatic hydrocarbon degradation | - | - | -
rnR05545: rn:R05545 | 1-Formyl-2-indanone => 2-Indanone | polycyclic aromatic hydrocarbon degradation | - | - | -
rnR07803: rn:R07803 | 3-Isochromanone => Catechol | polycyclic aromatic hydrocarbon degradation | - | - | -
rnR05541: rn:R05541 | Fluorene => 3,4-Dihydroxyfluorene | polycyclic aromatic hydrocarbon degradation | - | - | -
rnR09169: rn:R09169 | Pyrene => Pyrene-1,2-oxide | polycyclic aromatic hydrocarbon degradation | - | - | -
rnR09170: rn:R09170 | Pyrene-1,2-oxide => 1-Hydroxypyrene | polycyclic aromatic hydrocarbon degradation | - | - | -
rnR09171: rn:R09171 | 1-Hydroxypyrene => 1-Hydroxypyrene-6,7-oxide | polycyclic aromatic hydrocarbon degradation | - | - | -
rnR09172: rn:R09172 | 1-Hydroxypyrene-6,7-oxide => 1,6-Dihydroxypyrene | polycyclic aromatic hydrocarbon degradation | - | - | -
rnR09173: rn:R09173 | 1,6-Dihydroxypyrene <=> 1,6-Pyrenequinone | polycyclic aromatic hydrocarbon degradation | - | - | -
rnR09174: rn:R09174 | 1-Hydroxypyrene => 1-Hydroxypyrene-7,8-oxide | polycyclic aromatic hydrocarbon degradation | - | - | -
rnR09175: rn:R09175 | 1-Hydroxypyrene-7,8-oxide => 1,8-Dihydroxypyrene | polycyclic aromatic hydrocarbon degradation | - | - | -
rnR09176: rn:R09176 | 1,8-Dihydroxypyrene <=> 1,8-Pyrenequinone | polycyclic aromatic hydrocarbon degradation | - | - | -
rnR09177: rn:R09177 | 1-Hydroxypyrene => 1-Methoxypyrene | polycyclic aromatic hydrocarbon degradation | - | - | -
rnR09178: rn:R09178 | 1-Methoxypyrene => 1-Methoxypyrene-6,7-oxide | polycyclic aromatic hydrocarbon degradation | - | - | -
rnR09179: rn:R09179 | 1-Methoxypyrene-6,7-oxide => 1-Hydroxy-6-methoxypyrene | polycyclic aromatic hydrocarbon degradation | - | - | -
rnR09180: rn:R09180 | 1-Hydroxy-6-methoxypyrene => 1,6-Dimethoxypyrene | polycyclic aromatic hydrocarbon degradation | - | - | -
rnR09181: rn:R09181 | 1-Hydroxypyrene => 1-Pyrenylsulfate | polycyclic aromatic hydrocarbon degradation | - | - | -